AGORA2 Staphylococcus lugdunensis HKU09 01: Citric acid cycle
Organism: Staphylococcus lugdunensis HKU09 01
21 reactions and 24 genes.

1. aconitase (half-reaction A, Citrate hydro-lyase), EC 4.2.1.3
   Citrate <-> cis-Aconitate + H2O  (cytosol)
   Genes: g.3016.peg.763 and unknown gene
   MetaNetX MNXR443

2. aconitase (half-reaction B, Isocitrate hydro-lyase), EC 4.2.1.3
   cis-Aconitate + H2O <-> Isocitrate  (cytosol)
   Genes: unknown gene and g.3016.peg.763
   MetaNetX MNXR30609

3. Isocitrate Dehydrogenase (NADP), EC 1.1.1.42
   Isocitrate + NADP+ -> 2-Oxoglutarate + CO2 + NADPH  (cytosol)
   Genes: 698737.3.1173_7.peg

4. 2-oxoglutarate synthase (rev), EC 1.2.7.3
   CO2 + Reduced ferredoxin + Succinyl-CoA <-> 2-Oxoglutarate + CoA + Oxidized ferredoxin + H+  (cytosol)
   Genes: 698737.3.1545_15.peg or 698737.3.1546_14.peg
   MetaNetX MNXR84838

5. 2-oxoglutarate dehydrogenase, EC 1.2.4.2
   2-Oxoglutarate + H+ + Thiamine diphosphate -> 3-Carboxy-1-hydroxypropyl-ThPP + CO2  (cytosol)
   Genes: 698737.3.1444_12.peg or 698737.3.1445_11.peg
   MetaNetX MNXR70375

6. 3-Carboxy-1-hydroxypropyl-ThPP:lipoamide, EC 1.2.4.2
   3-Carboxy-1-hydroxypropyl-ThPP + lipoamide <-> S-Succinyldihydrolipoamide + Thiamine diphosphate  (cytosol)
   Genes: 698737.3.1444_12.peg or 698737.3.1445_11.peg
   MetaNetX MNXR79613

7. Oxaloacetate synthase, reversible, EC 2.3.3.1, 2.3.3.3, 4.1.3.7
   Citrate + CoA + H+ <-> Acetyl-CoA + H2O + Oxaloacetate  (cytosol)
   Genes: 698737.3.1172.peg
   MetaNetX MNXR1298

8. Malate Dehydrogenase, EC 1.1.1.299, 1.1.1.37
   L-malate + NAD+ <-> H+ + NADH + Oxaloacetate  (cytosol)
   Genes: 698737.3.2082_38.peg
   Rhea 21435; KEGG R00342; MetaNetX MNXR101439

9. ITP oxaloacetate carboxy lyase adding ITP phosphoenolpyruvate forming, irreversible
   ITP(3-) + Oxaloacetate -> CO2 + IDP(3-) + Phosphoenolpyruvate  (cytosol)
   Genes: g.3016.peg.112

10. phosphoenolpyruvate carboxykinase, EC 4.1.1.49
   ATP + Oxaloacetate -> ADP + CO2 + Phosphoenolpyruvate  (cytosol)
   Genes: 698737.3.1085_20.peg

11. succinate dehyrdogenase, EC 1.3.99.1
   FADH2 + Ubiquinone-8 <-> FAD + Ubiquinol-8  (cytosol)
   Genes: (g.3016.peg.854 and g.3016.peg.798) or g.3016.peg.748
   MetaNetX MNXR84240

12. fumarate reductase, EC 1.3.99.1
   Fumarate + Ubiquinol-8 -> Ubiquinone-8 + Succinate  (cytosol)

13. succinate dehydrogenase, EC 1.3.5.2
   FAD + Succinate <-> FADH2 + Fumarate  (cytosol)
   Genes: (g.3016.peg.798 and g.3016.peg.748 and g.3016.peg.854) or g.3016.peg.1897
   MetaNetX MNXR82874

14. Fumarase, EC 4.2.1.2
   Fumarate + H2O <-> L-malate  (cytosol)
   Genes: 698737.3.1056_36.peg
   Rhea 12463; KEGG R01082; MetaNetX MNXR99705

15. (S)-Malate:FAD oxidoreductase, irreversible
   FAD + L-malate -> FADH2 + Oxaloacetate  (cytosol)
   Genes: g.3016.peg.2061 or g.3016.peg.1328

16. Malate dehydrogenase (ubiquinone 8 as acceptor), EC 1.1.5.4
   L-malate + Ubiquinone-8 -> Oxaloacetate + Ubiquinol-8  (cytosol)
   Genes: 698737.3.371_40.peg or 698737.3.667_40.peg
   MetaNetX MNXR69427

17. Malate dehydrogenase (menaquinone 8 as acceptor), EC 1.1.5.4
   L-malate + Menaquinone 8 -> Menaquinol 8 + Oxaloacetate  (cytosol)
   Genes: 698737.3.371_40.peg or 698737.3.667_40.peg
   MetaNetX MNXR26688

18. succinate dehydrogenase (irreversible), EC 1.3.5.2
   Ubiquinone-8 + Succinate -> Fumarate + Ubiquinol-8  (cytosol)
   Genes: 698737.3.1674_28.peg or 698737.3.1675_27.peg or 698737.3.1676_32.peg
   MetaNetX MNXR69008

19. succinate dehydrogenase (irreversible) (menaquinone8)
   Menaquinone 8 + Succinate -> Fumarate + Menaquinol 8  (cytosol)
   Genes: 698737.3.1674_28.peg or 698737.3.1675_27.peg or 698737.3.1676_32.peg

20. succinyl-CoA synthetase (ADP-forming), EC 6.2.1.5
   ATP + CoA + Succinate <-> ADP + phosphate + Succinyl-CoA  (cytosol)
   Genes: 698737.3.1591_20.peg or 698737.3.1592_21.peg
   MetaNetX MNXR4958

21. succinyl-CoA:enzyme N6-(dihydrolipoyl)lysine S-succinyltransferase, irreversible
   dihydrolipoamide + Succinyl-CoA -> S-Succinyldihydrolipoamide + CoA  (cytosol)
   Genes: 698737.3.1444_12.peg or 698737.3.1445_11.peg

Genes: 698737.3.1444_12.peg, 698737.3.1445_11.peg, g.3016.peg.763, 698737.3.1056_36.peg, 698737.3.1173_7.peg, g.3016.peg.2061, g.3016.peg.1328, 698737.3.2082_38.peg, 698737.3.371_40.peg, 698737.3.667_40.peg, g.3016.peg.112, 698737.3.1172.peg, 698737.3.1545_15.peg, 698737.3.1546_14.peg, 698737.3.1085_20.peg, g.3016.peg.798, g.3016.peg.748, g.3016.peg.854, g.3016.peg.1897, 698737.3.1674_28.peg, 698737.3.1675_27.peg, 698737.3.1676_32.peg, 698737.3.1591_20.peg, 698737.3.1592_21.peg